Inorganic Ion Transport and Metabolism in Brachyspira hyodysenteriae ATCC 27164
Subsystem of KBase model GCF_001676785.2, a genome-scale metabolic model of Brachyspira hyodysenteriae ATCC 27164. It holds 7 reactions and 12 genes.
The model file names no subsystems; reactions are grouped by the subsystem or pathway that their identifiers have in BiGG, VMH, KEGG or MetaCyc, so a group may be only a fragment of its pathway.

1. Cadmium-translocating P-type ATPase, EC 3.6.3.3, 3.6.3.46, 3.A.3.-.-
   H2O [cytosol] + ATP [cytosol] + Cd2+ [cytosol] -> ADP [cytosol] + Phosphate [cytosol] + H+ [cytosol] + Cd2+ [extracellular space]
   Genes: BHYOB78_RS09680 and BHYOB78_RS13060

2. iron (II) transport via ABC system
   H2O [cytosol] + ATP [cytosol] + Fe2+ [extracellular space] -> ADP [cytosol] + Phosphate [cytosol] + H+ [cytosol] + Fe2+ [cytosol]
   Genes: feoB [BHYOB78_RS08685]

3. phosphate-transporting ATPase, EC 3.6.3.27, 3.A.1.7.-, 7.3.2.1
   H2O [cytosol] + ATP [cytosol] + Phosphate [extracellular space] <-> ADP [cytosol] + 2 Phosphate [cytosol] + H+ [cytosol]
   Genes: BHYOB78_RS06685 and pstB [BHYOB78_RS06695] and pstC [BHYOB78_RS06690]

4. zinc transport via ABC system, EC 3.A.1.15.-, 7.2.2.s
   H2O [cytosol] + ATP [cytosol] + Zn2+ [extracellular space] -> ADP [cytosol] + Phosphate [cytosol] + Zn2+ [cytosol] + H+ [cytosol]
   Genes: BHYOB78_RS08845 and BHYOB78_RS04405 and BHYOB78_RS08830 and BHYOB78_RS08840 and BHYOB78_RS04395 and BHYOB78_RS04400

5. ATP phosphohydrolase (ferric-ion-transporting), EC 3.6.3.30, 7.2.2.e
   H2O [cytosol] + ATP [cytosol] + fe3 [extracellular space] -> ADP [cytosol] + Phosphate [cytosol] + H+ [cytosol] + fe3 [cytosol]

6. Mercury (Hg+2) ABC transporter
   H2O [cytosol] + ATP [cytosol] + Hg2+ [cytosol] -> ADP [cytosol] + Phosphate [cytosol] + H+ [cytosol] + Hg2+ [extracellular space]
   Genes: BHYOB78_RS09680 and BHYOB78_RS13060

7. Hydrogen sulfide oxidation
   Sulfate + H+ -> 2 O2 + H2S  (cytosol)